One subsystem of KBase model GCF_000012425.1, a genome-scale metabolic model of Dechloromonas aromatica RCB: 8 reactions and 14 genes.
The model file names no subsystems; reactions are grouped by the subsystem or pathway that their identifiers have in BiGG, VMH, KEGG or MetaCyc, so a group may be only a fragment of its pathway.

- NADH + H+ + 2 NO <=> H2O + NAD + Nitrous oxide in the cytosol. nitrous-oxide:NAD+ oxidoreductase (EC 1.7.1.14), encoded by DARO_RS16315 or DARO_RS16320.
- H+ + H2CO3 <=> H2O + CO2 in the cytosol. carbonate hydro-lyase (carbon-dioxide-forming) (EC 4.2.1.1), encoded by DARO_RS10795 and DARO_RS20005 and DARO_RS00550.
- 16 H2O + 16 ATP + N2 + 8 Reducedferredoxin <=> 16 ADP + 16 Phosphate + 2 NH3 + 6 H+ + 8 Oxidizedferredoxin + H2 in the cytosol. reduced ferredoxin:dinitrogen oxidoreductase (ATP-hydrolysing) (EC 1.18.6.1), encoded by DARO_RS07330 or DARO_RS07325 or DARO_RS07335.
- H2O + Cytochrome c3+ + NO <=> 2 H+ + Nitrite + Cytochrome c2+ in the cytosol. nitric-oxide:ferricytochrome-c oxidoreductase (EC 1.7.2.1), encoded by DARO_RS16990 and DARO_RS16740.
- 3 NADH + 5 H+ + Nitrite => 2 H2O + 3 NAD + NH3 in the cytosol. ammonium-hydroxide:NADP+ oxidoreductase (EC 1.6.6.-, 1.7.1.15, 1.7.1.4), encoded by DARO_RS04265 and DARO_RS04255 and DARO_RS04270.
- 3 NADPH + 5 H+ + Nitrite => 2 H2O + 3 NADP + NH3 in the cytosol. Nitrite reductase (NAD(P)H) (EC 1.7.1.4), encoded by DARO_RS04265 or DARO_RS04270.
- H+ + H2CO3 + Cyanate <=> CO2 + Carbamate in the cytosol. Cyanate C-N-lyase (EC 4.2.1.104), encoded by DARO_RS07470.
- 2 H+ + Carbamate <=> CO2 + NH3 in the cytosol. carbamate hydro-lyase (EC 3.5.1.110, 4.2.1.104), encoded by DARO_RS07470.

Subsystem: Nitrogen metabolism